EMBL GEMs Neisseria sicca FDAARGOS 260: Nucleotide Salvage Pathway
Organism: Neisseria sicca FDAARGOS 260
79 reactions and 38 genes.
The model file names no subsystems; reactions are grouped by the subsystem or pathway that their identifiers have in BiGG, VMH, KEGG or MetaCyc, so a group may be only a fragment of its pathway.

1. Adenylate kinase, EC 2.7.4.3
   AMP + ATP <=> 2 ADP  (cytosol)
   Genes: WP_003756137.1

2. Adentylate kinase (GTP), EC 2.7.4.4
   AMP + GTP <=> ADP + GDP  (cytosol)
   Genes: WP_003756137.1

3. ADPribose diphosphatase, EC 3.6.1.13
   ADPribose + H2O => AMP + 2 H+ + Alpha-D-Ribose 5-phosphate  (cytosol)
   Genes: WP_003760014.1

4. Adenine phosphoribosyltransferase, EC 2.4.2.8
   Adenine + 5-Phospho-alpha-D-ribose 1-diphosphate => AMP + Diphosphate  (cytosol)
   Genes: WP_009311093.1 or WP_029609809.1

5. Ap4A synthetase, EC 2.7.7
   2 ATP + H+ => P1,P4-Bis(5'-adenosyl) tetraphosphate + Diphosphate  (cytosol)
   Genes: WP_080613488.1

6. Ap4A hydrolase, EC 3.6.1.41
   P1,P4-Bis(5'-adenosyl) tetraphosphate + H2O => 2 ADP + 2 H+  (cytosol)
   Genes: WP_080614368.1

7. ATP amine hydrolysis (spontaneous), EC 3.5.4.18
   ATP + H+ + H2O => ITP + Ammonium  (cytosol)
   Genes: none (spontaneous)

8. Adentylate kinase (ITP)
   AMP + ITP <=> ADP + IDP  (cytosol)
   Genes: WP_003756137.1

9. Nucleoside-triphosphatase (ITP), EC 3.6.1.5
   H2O + ITP => H+ + IDP + Phosphate  (cytosol)
   Genes: WP_080613531.1

10. Nucleoside triphosphate pyrophosphorylase (itp), EC 3.6.1.8
   H2O + ITP => H+ + IMP + Diphosphate  (cytosol)
   Genes: WP_070443047.1

11. 5'-nucleotidase (IMP), EC 3.1.3.5
   H2O + IMP => Inosine + Phosphate  (cytosol)
   Genes: WP_060974781.1

12. Inosine hydrolase, EC 3.2.2.8
   H2O + Inosine => Hypoxanthine + D-Ribose  (cytosol)
   Genes: WP_080614302.1

13. Hypoxanthine phosphoribosyltransferase (Hypoxanthine), EC 2.4.2.8
   Hypoxanthine + 5-Phospho-alpha-D-ribose 1-diphosphate => IMP + Diphosphate  (cytosol)
   Genes: J7445_RS10795 [WP_003755895_1] or WP_029609809.1

14. Purine-nucleoside phosphorylase (Deoxyinosine), EC 2.4.2.4
   Deoxyinosine + Phosphate <=> 2-Deoxy-D-ribose 1-phosphate + Hypoxanthine  (cytosol)

15. Purine-nucleoside phosphorylase (Deoxyguanosine), EC 2.4.2.4
   Deoxyguanosine + Phosphate <=> 2-Deoxy-D-ribose 1-phosphate + Guanine  (cytosol)

16. Guanine phosphoribosyltransferase, EC 2.4.2.8
   Guanine + 5-Phospho-alpha-D-ribose 1-diphosphate => GMP + Diphosphate  (cytosol)
   Genes: J7445_RS10795 [WP_003755895_1] or WP_029609809.1

17. Guanylate kinase (GMP:ATP), EC 2.7.4.8
   ATP + GMP <=> ADP + GDP  (cytosol)
   Genes: gmk [WP_009312424_1]

18. 5'-nucleotidase (GMP), EC 3.1.3.5
   GMP + H2O => Guanosine + Phosphate  (cytosol)
   Genes: WP_060974781.1

19. Cytosine deaminase, EC 3.5.4.1
   Cytosine + H+ + H2O => Ammonium + Uracil  (cytosol)
   Genes: WP_080614251.1

20. Uracil phosphoribosyltransferase, EC 2.4.2.9
   5-Phospho-alpha-D-ribose 1-diphosphate + Uracil => Diphosphate + UMP  (cytosol)
   Genes: upp [WP_003744890_1]

21. 5'-nucleotidase (UMP), EC 3.1.3.5
   H2O + UMP => Phosphate + Uridine  (cytosol)
   Genes: WP_060974781.1 or WP_060974986.1 or WP_080613583.1

22. Uridine kinase (GTP:Uridine), EC 2.7.1.48
   GTP + Uridine => GDP + H+ + UMP  (cytosol)

23. UMP kinase, EC 2.7.4.4
   ATP + UMP <=> ADP + UDP  (cytosol)
   Genes: WP_003712995.1 or WP_049226137.1

24. Cytidylate kinase (CMP), EC 2.7.4.25
   ATP + CMP <=> ADP + CDP  (cytosol)
   Genes: WP_049226137.1

25. Nucleoside-diphosphate kinase (ATP:CDP), EC 2.7.4.6
   ATP + CDP <=> ADP + CTP  (cytosol)
   Genes: WP_003756137.1 or WP_003759208.1

26. Nucleoside-triphosphatase (CTP), EC 3.6.1.5
   CTP + H2O => CDP + H+ + Phosphate  (cytosol)
   Genes: WP_080613531.1

27. Ribonucleoside-diphosphate reductase (CDP), EC 1.17.4.1
   CDP + Reduced thioredoxin => DCDP + H2O + Oxidized thioredoxin  (cytosol)
   Genes: WP_009312060.1 or (WP_080614270.1 and WP_099048565.1) or (WP_009312060.1 and WP_080614270.1 and WP_099048565.1)

28. Cytidylate kinase (dCMP), EC 2.7.4.25
   ATP + DCMP <=> ADP + DCDP  (cytosol)
   Genes: WP_049226137.1

29. Nucleoside-diphosphate kinase (ATP:dCDP), EC 2.7.4.6
   ATP + DCDP <=> ADP + DCTP  (cytosol)
   Genes: WP_003756137.1 or WP_003759208.1

30. DCTP deaminase, EC 3.5.4.13
   DCTP + H+ + H2O => DUTP + Ammonium  (cytosol)
   Genes: dcd [WP_003741335_1]

31. DUTP diphosphatase, EC 3.6.1.23
   DUTP + H2O => DUMP + H+ + Diphosphate  (cytosol)
   Genes: WP_040668318.1

32. 5'-nucleotidase (dUMP), EC 3.1.3.89
   DUMP + H2O => Deoxyuridine + Phosphate  (cytosol)
   Genes: WP_060974781.1 or WP_060974986.1

33. Deoxyuridine kinase (ATP:Deoxyuridine), EC 2.7.1.21
   ATP + Deoxyuridine => ADP + DUMP + H+  (cytosol)

34. Thymidylate synthase, EC 2.1.1.45
   DUMP + 5,10-Methylenetetrahydrofolate => 7,8-Dihydrofolate + DTMP  (cytosol)
   Genes: WP_049227523.1

35. DTMP kinase, EC 2.7.4.9
   ATP + DTMP <=> ADP + DTDP  (cytosol)
   Genes: WP_080614453.1

36. Nucleoside-diphosphate kinase (ATP:dTDP), EC 2.7.4.6
   ATP + DTDP <=> ADP + DTTP  (cytosol)
   Genes: WP_003756137.1 or WP_003759208.1

37. 5'-nucleotidase (dTMP), EC 3.1.3.89
   DTMP + H2O => Phosphate + Thymidine  (cytosol)
   Genes: WP_060974781.1 or WP_060974986.1

38. Thymidine kinase (ATP:thymidine), EC 2.7.1.21
   ATP + Thymidine => ADP + DTMP + H+  (cytosol)

39. Uridylate kinase (dUMP), EC 2.7.4.9
   ATP + DUMP <=> ADP + DUDP  (cytosol)
   Genes: WP_003712995.1

40. Nucleoside-diphosphate kinase (ATP:dUDP), EC 2.7.4.6
   ATP + DUDP <=> ADP + DUTP  (cytosol)
   Genes: WP_003756137.1 or WP_003759208.1

41. Nucleoside triphosphate pyrophosphorylase (dctp), EC 3.6.1.65
   DCTP + H2O => DCMP + H+ + Diphosphate  (cytosol)
   Genes: WP_080613313.1

42. 5'-nucleotidase (dCMP), EC 3.1.3.89
   DCMP + H2O => Deoxycytidine + Phosphate  (cytosol)
   Genes: WP_060974781.1

43. Nucleoside triphosphate pyrophosphorylase (ctp), EC 3.6.1.8
   CTP + H2O => CMP + H+ + Diphosphate  (cytosol)
   Genes: WP_080613313.1

44. Ribonucleoside triphosphate reductase  CTP, EC 1.17.4.2
   CTP + Reduced thioredoxin => DCTP + H2O + Oxidized thioredoxin  (cytosol)
   Genes: WP_039407231.1

45. Diguanylate cyclase
   2 GTP => 2 Diphosphate + Cyclic diguanosine monophosphate  (cytosol)
   Genes: misR [WP_003740839_1] or WP_003758036.1 or WP_049225691.1 or WP_070865906.1 or WP_080613744.1

46. GTP amine hydrolysis (spontaneous)
   GTP + H+ + H2O => Ammonium + XTP  (cytosol)
   Genes: none (spontaneous)

47. Nucleoside triphosphate pyrophosphorylase (xtp), EC 3.6.1.66
   H2O + XTP => H+ + Diphosphate + Xanthosine 5'-phosphate  (cytosol)
   Genes: WP_070443047.1

48. 5'-nucleotidase (XMP), EC 3.1.3.5
   H2O + Xanthosine 5'-phosphate => Phosphate + Xanthosine  (cytosol)
   Genes: WP_060974781.1

49. Xanthosine hydrolase, EC 3.2.2.1
   H2O + Xanthosine => D-Ribose + Xanthine  (cytosol)
   Genes: WP_080614302.1

50. Xanthine phosphoribosyltransferase, EC 2.4.2.8
   5-Phospho-alpha-D-ribose 1-diphosphate + Xanthine => Diphosphate + Xanthosine 5'-phosphate  (cytosol)
   Genes: WP_029609809.1

51. Linear diguanylate phosphodiesterase
   H2O + 5-Phosphoguanylyl(3->5)guanosine => 2 GMP + H+  (cytosol)

52. Nucleoside-diphosphate kinase (ATP:GDP), EC 2.7.4.6
   ATP + GDP <=> ADP + GTP  (cytosol)
   Genes: WP_003756137.1 or WP_003759208.1

53. Nucleoside-diphosphate kinase (ATP:UDP), EC 2.7.4.6
   ATP + UDP <=> ADP + UTP  (cytosol)
   Genes: WP_003756137.1 or WP_003759208.1

54. Ribonucleoside triphosphate reductase  UTP, EC 1.17.4.2
   Reduced thioredoxin + UTP => DUTP + H2O + Oxidized thioredoxin  (cytosol)
   Genes: WP_039407231.1

55. Nicotinate-nucleotide adenylyltransferase, EC 2.7.7.18
   ATP + H+ + Nicotinate D-ribonucleotide <=> Deamino-NAD+ + Diphosphate  (cytosol)
   Genes: WP_003764780.1

56. 5'-nucleotidase (CMP), EC 3.1.3.91
   CMP + H2O => Cytidine + Phosphate  (cytosol)
   Genes: WP_060974781.1 or WP_080613583.1

57. 5'-nucleotidase (AMP), EC 3.1.3.5
   AMP + H2O => Adenosine + Phosphate  (cytosol)
   Genes: WP_060974781.1

58. Adenosine deaminase, EC 3.5.4.4
   Adenosine + H+ + H2O => Inosine + Ammonium  (cytosol)
   Genes: WP_080614512.1

59. Adenosine kinase, EC 2.7.1.74
   Adenosine + ATP => ADP + AMP + H+  (cytosol)
   Genes: WP_003756137.1

60. Nucleoside-triphosphatase (GTP), EC 3.6.5.6
   GTP + H2O => GDP + H+ + Phosphate  (cytosol)
   Genes: WP_080613531.1

61. Nucleoside triphosphate pyrophosphorylase (gtp), EC 3.6.1.8
   GTP + H2O => GMP + H+ + Diphosphate  (cytosol)
   Genes: WP_080613313.1

62. Ribonucleoside-diphosphate reductase (ADP), EC 1.17.4.1
   ADP + Reduced thioredoxin => DADP + H2O + Oxidized thioredoxin  (cytosol)
   Genes: WP_009312060.1 or (WP_080614270.1 and WP_099048565.1) or (WP_009312060.1 and WP_080614270.1 and WP_099048565.1)

63. Deoxyadenylate kinase, EC 2.7.4.3
   ATP + DAMP <=> ADP + DADP  (cytosol)
   Genes: WP_003756137.1 or WP_049226074.1

64. Nucleoside-diphosphate kinase (ATP:dADP), EC 2.7.4.6
   ATP + DADP <=> ADP + DATP  (cytosol)
   Genes: WP_003756137.1 or WP_003759208.1

65. DATP amine hydrolysis (spontaneous)
   DATP + H+ + H2O => DITP + Ammonium  (cytosol)
   Genes: none (spontaneous)

66. Nucleoside triphosphate pyrophosphorylase (ditp), EC 3.6.1.66
   DITP + H2O => DIMP + H+ + Diphosphate  (cytosol)
   Genes: WP_070443047.1

67. 5'-nucleotidase (dIMP)
   DIMP + H2O => Deoxyinosine + Phosphate  (cytosol)
   Genes: WP_060974781.1

68. Nucleoside triphosphate pyrophosphorylase (datp), EC 3.6.1.19
   DATP + H2O => DAMP + H+ + Diphosphate  (cytosol)
   Genes: WP_080614396.1

69. 5'-nucleotidase (dAMP), EC 3.1.3.89
   DAMP + H2O => Deoxyadenosine + Phosphate  (cytosol)
   Genes: WP_060974781.1

70. Deoxyadenosine deaminase, EC 3.5.4.4
   Deoxyadenosine + H+ + H2O => Deoxyinosine + Ammonium  (cytosol)
   Genes: WP_080614512.1

71. Ribonucleoside-diphosphate reductase (GDP), EC 1.17.4.1
   GDP + Reduced thioredoxin => DGDP + H2O + Oxidized thioredoxin  (cytosol)
   Genes: WP_009312060.1 or (WP_080614270.1 and WP_099048565.1) or (WP_009312060.1 and WP_080614270.1 and WP_099048565.1)

72. Deoxyguanylate kinase (dGMP:ATP), EC 2.7.4.8
   ATP + DGMP <=> ADP + DGDP  (cytosol)
   Genes: gmk [WP_009312424_1]

73. Nucleoside-diphosphate kinase (ATP:dGDP), EC 2.7.4.6
   ATP + DGDP <=> ADP + DGTP  (cytosol)
   Genes: WP_003756137.1 or WP_003759208.1

74. Nucleoside triphosphate pyrophosphorylase (dgtp), EC 3.6.1.19
   DGTP + H2O => DGMP + H+ + Diphosphate  (cytosol)
   Genes: WP_080613313.1

75. 5'-nucleotidase (dGMP), EC 3.1.3.89
   DGMP + H2O => Deoxyguanosine + Phosphate  (cytosol)
   Genes: WP_060974781.1

76. Nucleoside triphosphate tripolyhydrolase, EC 3.1.5.1
   DGTP + H2O => Deoxyguanosine + Inorganic triphosphate  (cytosol)
   Genes: WP_099048515.1

77. Ribonucleoside-diphosphate reductase (UDP), EC 1.17.4.1
   Reduced thioredoxin + UDP => DUDP + H2O + Oxidized thioredoxin  (cytosol)
   Genes: WP_009312060.1 or (WP_080614270.1 and WP_099048565.1) or (WP_009312060.1 and WP_080614270.1 and WP_099048565.1)

78. Ribonucleoside triphosphate reductase  ATP, EC 1.17.4.2
   ATP + Reduced thioredoxin => DATP + H2O + Oxidized thioredoxin  (cytosol)
   Genes: WP_039407231.1

79. Ribonucleoside triphosphate reductase  GTP, EC 1.17.4.2
   GTP + Reduced thioredoxin => DGTP + H2O + Oxidized thioredoxin  (cytosol)
   Genes: WP_039407231.1

Genes: WP_080614512.1, WP_003756137.1, WP_003760014.1, WP_009311093.1, WP_029609809.1, WP_080614368.1, WP_080613488.1, WP_080614251.1, WP_049226137.1, WP_049226074.1, dcd, gmk, misR, WP_003758036.1, WP_049225691.1, WP_070865906.1, WP_080613744.1, WP_080614453.1, WP_040668318.1, J7445_RS10795, WP_080614302.1, WP_003759208.1, WP_003764780.1, WP_060974781.1, WP_060974986.1, WP_080613583.1, WP_080613531.1, WP_080613313.1, WP_070443047.1, WP_080614396.1, WP_099048515.1, WP_009312060.1, WP_080614270.1, WP_099048565.1, WP_039407231.1, WP_049227523.1, WP_003712995.1, upp